Lipopolysaccharide biosynthesis in Nonlabens dokdonensis DSW-6
Subsystem of KBase model GCF_000332115.1, a genome-scale metabolic model of Nonlabens dokdonensis DSW-6. It holds 18 reactions and 13 genes.
The model file names no subsystems; reactions are grouped by the subsystem or pathway that their identifiers have in BiGG, VMH, KEGG or MetaCyc, so a group may be only a fragment of its pathway.

- H2O + Phosphoenolpyruvate + D-Arabinose5-phosphate => Phosphate + 3-Deoxy-D-manno-octulosonate8-phosphate in the cytosol. phosphoenolpyruvate:D-arabinose-5-phosphate C-(1-carboxyvinyl)transferase (phosphate-hydrolysing, 2-carboxy-2-oxoethyl-forming) (EC 2.5.1.55, 4.1.2.16), encoded by DDD_RS01430.
- H2O + 3-Deoxy-D-manno-octulosonate8-phosphate => Phosphate + KDO in the cytosol. 3-Deoxy-D-manno-octulosonate-8-phosphate 8-phosphohydrolase (EC 3.1.3.45), encoded by DDD_RS16005.
- CTP + KDO => PPi + H+ + CMP-KDO in the cytosol. CTP:3-deoxy-D-manno-octulosonate cytidylyltransferase (EC 2.7.7.38), encoded by DDD_RS16790 and DDD_RS12435.
- CMP-KDO + KDO-lipid IV(A) <=> CMP + H+ + kdo2-lipid iva in the cytosol. CMP-3-deoxy-D-manno-oct-2-ulosonate:(KDO)-lipid IVA 3-deoxy-D-manno-oct-2-ulosonate transferase (EC 2.4.99.13), encoded by DDD_RS05515.
- kdo2-lipid iva + Dodecanoyl-ACP => Lauroyl-KDO2-lipid IV(A) + ACP in the cytosol. Endotoxin Synthesis (lauroyl transferase) (EC 2.3.1.-, 2.3.1.241), encoded by DDD_RS14235.
- Lauroyl-KDO2-lipid IV(A) + Myristoyl-ACP => kdo2-lipid a + ACP in the cytosol. Endotoxin Synthesis (myristoyl transferase) (EC 2.3.1.-), no gene assigned.
- CMP-KDO + Lipid IV(A) <=> CMP + H+ + KDO-lipid IV(A) in the cytosol. CMP-3-deoxy-D-manno-oct-2-ulosonate:lipid IVA 3-deoxy-D-manno-oct-2-ulosonate transferase (EC 2.4.99.12), encoded by DDD_RS05515.
- UDP-N-acetylglucosamine + H+ + HMA => UDP-3-O-(beta-hydroxymyristoyl)-N-acetylglucosamine + ACP in the cytosol. (R)-3-Hydroxytetradecanoly-[acyl-carrier-protein]:UDP-N-acetyl-glucosamine 3-O-(3-hydroxytetradecanoyl)transferase (EC 2.3.1.129), encoded by DDD_RS13645.
- H2O + UDP-3-O-(beta-hydroxymyristoyl)-N-acetylglucosamine => Acetate + UDP-3-O-(beta-hydroxymyristoyl)-D-glucosamine in the cytosol. UDP-3-O-[(3R)-3-hydroxymyristoyl]-N-acetylglucosamine amidohydrolase (EC 3.5.1.108), no gene assigned.
- UDP-3-O-(beta-hydroxymyristoyl)-D-glucosamine + HMA => UDP-2,3-bis(3-hydroxytetradecanoyl)glucosamine + ACP in the cytosol. (3R)-3-hydroxymyristoyl-[acyl-carrier protein]:UDP-3-O-[(3R)-3-hydroxymyristoyl]-alpha-D-glucosamine N-acetyltransferase (EC 2.3.1.191), encoded by DDD_RS15245 and DDD_RS13635 and DDD_RS13655.
- UDP-2,3-bis(3-hydroxytetradecanoyl)glucosamine + Lipid X <=> UDP + Lipid A disaccharide in the cytosol. UDP-2,3-bis(3-hydroxytetradecanoyl)glucosamine:2,3-bis-(3-hydroxytetradecanoyl)-alpha-D-glucosaminyl-1-phosphate 2,3-bis(3-hydroxytetradecanoyl)-glucosaminyltransferase (EC 2.4.1.182), encoded by DDD_RS09670.
- ATP + Lipid A disaccharide <=> ADP + H+ + Lipid IV(A) in the cytosol. ATP:2,3,2',3'-tetrakis(3-hydroxytetradecanoyl)-D-glucosaminyl-beta-D-1,6-glucosaminyl-alpha-phosphate 4-O'-phosphotransferase (EC 2.7.1.130), encoded by DDD_RS02775.
- H2O + UDP-2,3-bis(3-hydroxytetradecanoyl)glucosamine => 2 H+ + UMP + Lipid X in the cytosol. UDP-2,3-bis[(3R)-3-hydroxymyristoyl]-alpha-D-glucosamine 2,3-bis[(3R)-3-hydroxymyristoyl]-beta-D-glucosaminyl 1-phosphate phosphohydrolase (EC 3.6.1.54), encoded by DDD_RS07795.
- Sedoheptulose7-phosphate => D-Glycero-D-manno-heptose7-phosphate in the cytosol. D-glycero-beta-D-manno-heptose-7-phosphate aldose-ketose-isomerase (EC 5.3.1.28), no gene assigned.
- ATP + D-Glycero-D-manno-heptose7-phosphate => ADP + H+ + D-Glycero-D-manno-heptose1-7-bisphosphate in the cytosol. ATP:D-glycero-beta-D-manno-heptose 7-phosphate 1-phosphotransferase (EC 2.7.1.167), no gene assigned.
- H2O + D-Glycero-D-manno-heptose1-7-bisphosphate => Phosphate + D-Glycero-D-manno-heptose1-phosphate in the cytosol. D-glycero-beta-D-manno-heptose 1,7-bisphosphate 7-phosphohydrolase (EC 3.1.3.82), no gene assigned.
- ATP + D-Glycero-D-manno-heptose1-phosphate => PPi + ADP-D-glycero-D-manno-heptose in the cytosol. ATP:D-glycero-beta-D-manno-heptose 1-phosphate adenylyltransferase (EC 2.7.7.70), no gene assigned.
- ADP-D-glycero-D-manno-heptose => ADP-L-glycero-D-manno-heptose in the cytosol. ADP-D-glycero-D-manno-heptose 6-epimerase (EC 5.1.3.20), no gene assigned.